Achromobacter xylosoxidans EHC_G1409 (cristalzucsd/Achromobacter_xylosoxidans): Citric Acid Cycle
Organism: Achromobacter xylosoxidans
11 reactions and 23 genes.
The model file names no subsystems; reactions are grouped by the subsystem or pathway that their identifiers have in BiGG, VMH, KEGG or MetaCyc, so a group may be only a fragment of its pathway.

1. Fumarate reductase (FRD3), EC 1.3.99.1
   Fumarate + 2-Demethylmenaquinol 8 -> 2-Demethylmenaquinone 8 + Succinate  (cytoplasm)
   Genes: fig|222.369.peg.5256 or fig|222.369.peg.1257 or fig|222.369.peg.1257

2. Succinyl-CoA synthetase (ADP-forming) (SUCOAS), EC 6.2.1.5
   ATP + Succinate + Coenzyme A <-> ADP + Phosphate + Succinyl-CoA  (cytoplasm)
   Genes: fig|222.369.peg.2480 and fig|222.369.peg.2479

3. Fumarase (FUM), EC 4.2.1.2
   Fumarate + H2O <-> L-Malate  (cytoplasm)
   Genes: fig|222.369.peg.4207 or fig|222.369.peg.4207 or fig|222.369.peg.4207

4. Malate dehydrogenase (MDH), EC 1.1.1.37, 1.1.1.299
   Nicotinamide adenine dinucleotide + L-Malate <-> H+ + Oxaloacetate + Nicotinamide adenine dinucleotide - reduced  (cytoplasm)
   Genes: fig|222.369.peg.5222 or fig|222.369.peg.4661 or fig|222.369.peg.5740 or fig|222.369.peg.1433

5. Citrate synthase (CS), EC 2.3.3.16, 2.3.3.1, 2.3.3.3
   Acetyl-CoA + H2O + Oxaloacetate -> H+ + Citrate + Coenzyme A  (cytoplasm)
   Genes: fig|222.369.peg.4668

6. Aconitase (half-reaction A, Citrate hydro-lyase) (ACONTa), EC 4.2.1.3
   Citrate <-> H2O + Cis-Aconitate  (cytoplasm)
   Genes: fig|222.369.peg.2239 or fig|222.369.peg.3473 or fig|222.369.peg.4988

7. Aconitase (half-reaction B, Isocitrate hydro-lyase) (ACONTb), EC 4.2.1.3
   H2O + Cis-Aconitate <-> Isocitrate  (cytoplasm)
   Genes: fig|222.369.peg.2239 or fig|222.369.peg.3473 or fig|222.369.peg.4988

8. Isocitrate dehydrogenase (NADP) (ICDHyr), EC 1.1.1.42
   Nicotinamide adenine dinucleotide phosphate + Isocitrate <-> 2-Oxoglutarate + Nicotinamide adenine dinucleotide phosphate - reduced + CO2  (cytoplasm)
   Genes: fig|222.369.peg.5715 or fig|222.369.peg.4393

9. 2-Oxogluterate dehydrogenase (AKGDH), EC 1.2.1.52, 2.3.1.61, 1.8.1.4, 1.2.4.2
   2-Oxoglutarate + Nicotinamide adenine dinucleotide + Coenzyme A -> Nicotinamide adenine dinucleotide - reduced + CO2 + Succinyl-CoA  (cytoplasm)
   Genes: fig|222.369.peg.4679 or fig|222.369.peg.4680 or (fig|222.369.peg.4681 and fig|222.369.peg.4173 and fig|222.369.peg.2927 and fig|222.369.peg.2775 and fig|222.369.peg.1220)

10. Malate dehydrogenase (ubiquinone 8 as acceptor) (MDH2)
   L-Malate + Ubiquinone-8 -> Ubiquinol-8 + Oxaloacetate  (cytoplasm)
   Genes: fig|222.369.peg.4520

11. Malate oxidase (MOX), EC 1.1.5.4
   O2 + L-Malate -> Hydrogen peroxide + Oxaloacetate  (cytoplasm)
   Genes: fig|222.369.peg.4520

Genes: fig|222.369.peg.4668, fig|222.369.peg.5715, fig|222.369.peg.4393, fig|222.369.peg.5256, fig|222.369.peg.1257, fig|222.369.peg.5222, fig|222.369.peg.4661, fig|222.369.peg.5740, fig|222.369.peg.1433, fig|222.369.peg.4207, fig|222.369.peg.4679, fig|222.369.peg.4680, fig|222.369.peg.4681, fig|222.369.peg.4173, fig|222.369.peg.2927, fig|222.369.peg.2775, fig|222.369.peg.1220, fig|222.369.peg.4520, fig|222.369.peg.2480, fig|222.369.peg.2479, fig|222.369.peg.2239, fig|222.369.peg.3473, fig|222.369.peg.4988